# Cardiolipin Biosynthesis CL(20:4(5Z,8Z,11Z,14Z)/18:1(9Z)/16:1(9Z)/22:5(4Z,7Z,10Z,13Z,16Z)) (SMP0321266)

Organism: Mus musculus
Category: Metabolite Pathway / Metabolic

## Summary
Cardiolipin (CL) is an important component of the inner mitochondrial membrane where it constitutes about 20% of the total lipid composition. It is essential for the optimal function of numerous enzymes that are involved in mitochondrial energy metabolism (Wikipedia). Cardiolipin biosynthesis occurs mainly in the mitochondria, but there also exists an alternative synthesis route for CDP-diacylglycerol that takes place in the endoplasmic reticulum. This second route may supplement this pathway. All membrane-localized enzymes are coloured dark green in the image. First, dihydroxyacetone phosphate (or glycerone phosphate) from glycolysis is used by the cytosolic enzyme glycerol-3-phosphate dehydrogenase [NAD(+)] to synthesize sn-glycerol 3-phosphate. Second, the mitochondrial outer membrane enzyme glycerol-3-phosphate acyltransferase esterifies an acyl-group to the sn-1 position of sn-glycerol 3-phosphate to form 1-acyl-sn-glycerol 3-phosphate (lysophosphatidic acid or LPA). Third, the enzyme 1-acyl-sn-glycerol-3-phosphate acyltransferase converts LPA into phosphatidic acid (PA or 1,2-diacyl-sn-glycerol 3-phosphate) by esterifying an acyl-group to the sn-2 position of the glycerol backbone. PA is then transferred to the inner mitochondrial membrane to continue cardiolipin synthesis. Fourth, magnesium-dependent phosphatidate cytidylyltransferase catalyzes the conversion of PA into CDP-diacylglycerol. Fifth, CDP-diacylglycerol--glycerol-3-phosphate 3-phosphatidyltransferase synthesizes phosphatidylglycerophosphate (PGP). Sixth, phosphatidylglycerophosphatase and protein-tyrosine phosphatase dephosphorylates PGP to form phosphatidylglycerol (PG). Last, cardiolipin synthase catalyzes the synthesis of cardiolipin by transferring a phosphatidyl group from a second CDP-diacylglycerol to PG. It requires a divalent metal cation cofactor.

## Reactions among these elements
1. Dihydroxyacetone phosphate + NADH => Glycerol 3-phosphate + NAD; catalysed by Glycerol-3-phosphate dehydrogenase [NAD(+)], cytoplasmic (Gpd1)
2. Arachidonyl-CoA + Glycerol 3-phosphate => Coenzyme A + LysoPA(20:4(5Z,8Z,11Z,14Z)/0:0); catalysed by Glycerol-3-phosphate acyltransferase (Gpam)
3. LysoPA(20:4(5Z,8Z,11Z,14Z)/0:0) + Oleoyl-CoA => PA(20:4(5Z,8Z,11Z,14Z)/18:1(9Z)) + Coenzyme A; catalysed by 1-Acyl-sn-glycerol-3-phosphate acyltransferase epsilon (Agpat5)
4. Cytidine triphosphate + PA(20:4(5Z,8Z,11Z,14Z)/18:1(9Z)) => Pyrophosphate + CDP-DG(20:4(5Z,8Z,11Z,14Z)/18:1(9Z)); catalysed by Phosphatidate cytidylyltransferase 2 (Cds2)
5. CDP-DG(20:4(5Z,8Z,11Z,14Z)/18:1(9Z)) + Glycerol 3-phosphate => PGP(20:4(5Z,8Z,11Z,14Z)/18:1(9Z)) + Cytidine monophosphate; catalysed by CDP-diacylglycerol--glycerol-3-phosphate 3-phosphatidyltransferase, mitochondrial (Pgs1)

## Proteins
Glycerol-3-phosphate dehydrogenase [NAD(+)], cytoplasmic (Gpd1, P13707); Glycerol-3-phosphate dehydrogenase [NAD(+)], cytoplasmic (Gpd1, Q5DTS5); 1-Acyl-sn-glycerol-3-phosphate acyltransferase epsilon (Agpat5, Q9D1E8); 1-acyl-sn-glycerol-3-phosphate acyltransferase epsilon (Agpat5, Q8CGN6); Phosphatidate cytidylyltransferase 2 (Cds2, Q99L43); Phosphatidate cytidylyltransferase 2 (Cds2, Q6NSU1); CDP-diacylglycerol--glycerol-3-phosphate 3-phosphatidyltransferase, mitochondrial (Pgs1, Q8BHF7); CDP-diacylglycerol--glycerol-3-phosphate 3-phosphatidyltransferase, mitochondrial (Pgs1, Q8R4R7); Phosphatidylglycerophosphatase and protein-tyrosine phosphatase 1 (Ptpmt1, Q66GT5); Phosphatidylglycerophosphatase and protein-tyrosine phosphatase 1 (Ptpmt1, Q9D622); Glycerol-3-phosphate acyltransferase; Cardiolipin synthase

## Genes in the diagram
Gpam, Crls1

## Metabolites
Arachidonyl-CoA; CDP-DG(16:1(9Z)/22:5(4Z,7Z,10Z,13Z,16Z)); CDP-DG(20:4(5Z,8Z,11Z,14Z)/18:1(9Z)); Coenzyme A; Cytidine monophosphate; Cytidine triphosphate; Dihydroxyacetone phosphate; Glycerol 3-phosphate; Hydrogen Ion; LysoPA(20:4(5Z,8Z,11Z,14Z)/0:0); NAD; NADH; Oleoyl-CoA; PA(20:4(5Z,8Z,11Z,14Z)/18:1(9Z)); PG(16:0/16:0); PGP(20:4(5Z,8Z,11Z,14Z)/18:1(9Z)); Phosphate; Pyrophosphate; Water

## References
PMID 3027100, PMID 3755721, PMID 3015943, PMID 1721057, PMID 16682971, PMID 16141072